AGORA2 Escherichia coli KTE161: Transport, periplasmatic (part 5 of 6)
Organism: Escherichia coli KTE161
1153 reactions.

reaction | equation | compartment | EC | gene rule | PMID
MOPStex: 3-(n-Morpholino)Propanesulfonic Acid diffusion extracellular to periplasm | 3-(n-Morpholino)Propanesulfonic Acid [extracellular space] ⇌ 3-(n-Morpholino)Propanesulfonic Acid [periplasm] | several | - | - | -
MOPSabcpp: MOPS transport via ABC system, periplasmatic | ATP [cytosol] + Water [cytosol] + 3-(n-Morpholino)Propanesulfonic Acid [periplasm] → ADP [cytosol] + proton [cytosol] + 3-(n-Morpholino)Propanesulfonic Acid [cytosol] + hydrogenphosphate [cytosol] | several | - | - | -
MQN7tepp: Menaquinone 7 secretion, periplasmatic | Menaquinone 7 [cytosol] → Menaquinone 7 [periplasm] | several | - | - | -
MQN7tex: Menaquinone 7 diffusion extracellular to periplasm | Menaquinone 7 [extracellular space] ⇌ Menaquinone 7 [periplasm] | several | - | - | -
MRPHN_3GLCtex: Morphine 3-Glucuronide diffusion extracellular to periplasm | Morphine 3-Glucuronide [extracellular space] ⇌ Morphine 3-Glucuronide [periplasm] | several | - | - | -
MRPHN_3GLCt2pp: Glucuronate transport in via proton symport Morphine 3-Glucuronide, periplasmatic | proton [periplasm] + Morphine 3-Glucuronide [periplasm] → proton [cytosol] + Morphine 3-Glucuronide [cytosol] | several | - | - | -
MRPHN_6GLCtex: Morphine 6-Glucuronide diffusion extracellular to periplasm | Morphine 6-Glucuronide [extracellular space] ⇌ Morphine 6-Glucuronide [periplasm] | several | - | - | -
MRPHN_6GLCt2pp: Glucuronate transport in via proton symport Morphine 6-Glucuronide, periplasmatic | proton [periplasm] + Morphine 6-Glucuronide [periplasm] → proton [cytosol] + Morphine 6-Glucuronide [cytosol] | several | - | - | -
MRPHNtepp: beta-glucuronidase reaction product export Morphine, periplasmatic | Morphine [cytosol] → Morphine [periplasm] | several | - | - | -
MRPHNtex: Morphine diffusion extracellular to periplasm | Morphine [extracellular space] ⇌ Morphine [periplasm] | several | - | - | -
MSO3tex: methanesulfonate diffusion extracellular to periplasm | methanesulfonate [extracellular space] ⇌ methanesulfonate [periplasm] | several | - | - | -
MSO3abcpp: methanesulfonate transport via ABC system (periplasm), periplasmatic | ATP [cytosol] + Water [cytosol] + methanesulfonate [periplasm] → ADP [cytosol] + proton [cytosol] + methanesulfonate [cytosol] + hydrogenphosphate [cytosol] | several | - | - | -
MTHFTepp: Transport of Thf, Extracellular , periplasmatic | 5-Methyltetrahydrofolate [cytosol] → 5-Methyltetrahydrofolate [periplasm] | several | - | - | -
MTZ_GLCtex: Metronidazole Beta-D-Glucuronide diffusion extracellular to periplasm | Metronidazole Beta-D-Glucuronide [extracellular space] ⇌ Metronidazole Beta-D-Glucuronide [periplasm] | several | - | - | -
MTZ_GLCt2pp: Glucuronate transport in via proton symport Metronidazole Beta-D-Glucuronide, periplasmatic | proton [periplasm] + Metronidazole Beta-D-Glucuronide [periplasm] → proton [cytosol] + Metronidazole Beta-D-Glucuronide [cytosol] | several | - | - | -
MTZtepp: beta-glucuronidase reaction product export Metronidazole, periplasmatic | Metronidazole [cytosol] → Metronidazole [periplasm] | several | - | - | -
MTZtex: Metronidazole diffusion extracellular to periplasm | Metronidazole [extracellular space] ⇌ Metronidazole [periplasm] | several | - | - | -
NA1tex: Sodium diffusion extracellular to periplasm | Sodium [extracellular space] ⇌ Sodium [periplasm] | several | - | - | -
NACt2rpp: Nicotinic acid transport by proton symport reversible, periplasmatic | proton [cytosol] + Nicotinate [cytosol] ⇌ proton [periplasm] + Nicotinate [periplasm] | several | - | - | -
NACtex: Nicotinate diffusion extracellular to periplasm | Nicotinate [extracellular space] ⇌ Nicotinate [periplasm] | several | - | - | -
NAt3_1pp: Sodium Proton Antiporter (H:Na Is 1:1), periplasmatic | proton [periplasm] + Sodium [cytosol] ⇌ proton [cytosol] + Sodium [periplasm] | several | - | - | -
NCAMt2rpp: Nicotinamide transport by proton symport reversible, periplasmatic | proton [cytosol] + Nicotinamide [cytosol] ⇌ proton [periplasm] + Nicotinamide [periplasm] | several | - | - | -
NCAMtex: Nicotinamide diffusion extracellular to periplasm | Nicotinamide [extracellular space] ⇌ Nicotinamide [periplasm] | several | - | - | -
NCHLPHNCLtex: Nitrosochloramphenicol diffusion extracellular to periplasm | Nitrosochloramphenicol [extracellular space] ⇌ Nitrosochloramphenicol [periplasm] | several | - | - | -
NH4tbpp: Transport of Ammonium ion, periplasmatic | Ammonium [periplasm] ⇌ Ammonium [cytosol] | several | - | - | -
NH4tex: Ammonium diffusion extracellular to periplasm | Ammonium [extracellular space] ⇌ Ammonium [periplasm] | several | - | - | -
NMNtex: NMN diffusion extracellular to periplasm | NMN [extracellular space] ⇌ NMN [periplasm] | several | - | - | -
NMNPpp: NMN permease, periplasmatic | NMN [periplasm] → NMN [cytosol] | several | - | - | -
NO2tex: Nitrite diffusion extracellular to periplasm | Nitrite [extracellular space] ⇌ Nitrite [periplasm] | several | - | - | -
NO2t2pp: nitrite transport in via proton symport, irreversible, periplasmatic | proton [periplasm] + Nitrite [periplasm] → proton [cytosol] + Nitrite [cytosol] | several | - | - | -
NO3t7pp: nitrate transport in via nitrite antiport, periplasmatic | Nitrite [cytosol] + Nitrate [periplasm] → Nitrite [periplasm] + Nitrate [cytosol] | several | - | - | -
NO3tex: Nitrate diffusion extracellular to periplasm | Nitrate [extracellular space] ⇌ Nitrate [periplasm] | several | - | - | -
NO3abcpp: nitrate transport via ABC system, periplasmatic | ATP [cytosol] + Water [cytosol] + Nitrate [periplasm] → ADP [cytosol] + proton [cytosol] + Nitrate [cytosol] + hydrogenphosphate [cytosol] | several | 3.6.3.26 | - | -
NSLDP_M5_GLCtex: Nisoldipine (M5) Glucuronide diffusion extracellular to periplasm | Nisoldipine (M5) Glucuronide [extracellular space] ⇌ Nisoldipine (M5) Glucuronide [periplasm] | several | - | - | -
NSLDP_M5_GLCt2pp: Glucuronate transport in via proton symport Nisoldipine (M5) Glucuronide, periplasmatic | proton [periplasm] + Nisoldipine (M5) Glucuronide [periplasm] → proton [cytosol] + Nisoldipine (M5) Glucuronide [cytosol] | several | - | - | -
NSLDP_M5tepp: beta-glucuronidase reaction product export Nisoldipine (M5), periplasmatic | Nisoldipine (M5) [cytosol] → Nisoldipine (M5) [periplasm] | several | - | - | -
NSLDP_M5tex: Nisoldipine (M5) diffusion extracellular to periplasm | Nisoldipine (M5) [extracellular space] ⇌ Nisoldipine (M5) [periplasm] | several | - | - | -
NVERP_GLCtex: Norverapamil Glucuronide diffusion extracellular to periplasm | Norverapamil Glucuronide [extracellular space] ⇌ Norverapamil Glucuronide [periplasm] | several | - | - | -
NVERP_GLCt2pp: Glucuronate transport in via proton symport Norverapamil Glucuronide, periplasmatic | proton [periplasm] + Norverapamil Glucuronide [periplasm] → proton [cytosol] + Norverapamil Glucuronide [cytosol] | several | - | - | -
NVERPtex: Norverapamil diffusion extracellular to periplasm | Norverapamil [extracellular space] ⇌ Norverapamil [periplasm] | several | - | - | -
NZPtex: Nitrazepam, Benzalin, Neozepam diffusion extracellular to periplasm | Nitrazepam, Benzalin, Neozepam [extracellular space] ⇌ Nitrazepam, Benzalin, Neozepam [periplasm] | several | - | - | -
N_OH_PHTN_GLCtex: N-Hydroxylated Phenacetin Glucuronide diffusion extracellular to periplasm | N-Hydroxylated Phenacetin Glucuronide [extracellular space] ⇌ N-Hydroxylated Phenacetin Glucuronide [periplasm] | several | - | - | -
N_OH_PHTN_GLCt2pp: Glucuronate transport in via proton symport N-Hydroxylated Phenacetin Glucuronide, periplasmatic | N-Hydroxylated Phenacetin Glucuronide [periplasm] + proton [periplasm] → N-Hydroxylated Phenacetin Glucuronide [cytosol] + proton [cytosol] | several | - | - | -
N_OH_PHTNtepp: beta-glucuronidase reaction product export N-Hydroxylated Phenacetin, periplasmatic | N-Hydroxylated Phenacetin [cytosol] → N-Hydroxylated Phenacetin [periplasm] | several | - | - | -
N_OH_PHTNtex: N-Hydroxylated Phenacetin diffusion extracellular to periplasm | N-Hydroxylated Phenacetin [extracellular space] ⇌ N-Hydroxylated Phenacetin [periplasm] | several | - | - | -
O2t5ipp: O2 transport in via diffusion, periplasmatic | O2 [periplasm] → O2 [cytosol] | several | - | - | -
O2tex: O2 diffusion extracellular to periplasm | O2 [extracellular space] ⇌ O2 [periplasm] | several | - | - | -
OCDCAtex: octadecanoate (n-C18:0) diffusion extracellular to periplasm | octadecanoate (n-C18:0) [extracellular space] ⇌ octadecanoate (n-C18:0) [periplasm] | several | - | - | -
OCDCAt2pp: Octadecanoate transport via proton symport, periplasmatic | proton [periplasm] + octadecanoate (n-C18:0) [periplasm] → proton [cytosol] + octadecanoate (n-C18:0) [cytosol] | several | - | - | -
ODSM_EGLTMN_GLCtex: O-Desmethylepigalantamine Glucuronide diffusion extracellular to periplasm | O-Desmethylepigalantamine Glucuronide [extracellular space] ⇌ O-Desmethylepigalantamine Glucuronide [periplasm] | several | - | - | -
ODSM_EGLTMN_GLCt2pp: Glucuronate transport in via proton symport O-Desmethylepigalantamine Glucuronide, periplasmatic | proton [periplasm] + O-Desmethylepigalantamine Glucuronide [periplasm] → proton [cytosol] + O-Desmethylepigalantamine Glucuronide [cytosol] | several | - | - | -
ODSM_EGLTMNtepp: beta-glucuronidase reaction product export O-Desmethylepigalantamine, periplasmatic | O-Desmethylepigalantamine [cytosol] → O-Desmethylepigalantamine [periplasm] | several | - | - | -
ODSM_EGLTMNtex: O-Desmethylepigalantamine diffusion extracellular to periplasm | O-Desmethylepigalantamine [extracellular space] ⇌ O-Desmethylepigalantamine [periplasm] | several | - | - | -
ODSM_GLTMN_GLCtex: O-Desmethylgalantamine Glucuronide diffusion extracellular to periplasm | O-Desmethylgalantamine Glucuronide [extracellular space] ⇌ O-Desmethylgalantamine Glucuronide [periplasm] | several | - | - | -
ODSM_GLTMN_GLCt2pp: Glucuronate transport in via proton symport O-Desmethylgalantamine Glucuronide, periplasmatic | proton [periplasm] + O-Desmethylgalantamine Glucuronide [periplasm] → proton [cytosol] + O-Desmethylgalantamine Glucuronide [cytosol] | several | - | - | -
ODSM_GLTMNtepp: beta-glucuronidase reaction product export O-Desmethylgalantamine, periplasmatic | O-Desmethylgalantamine [cytosol] → O-Desmethylgalantamine [periplasm] | several | - | - | -
ODSM_GLTMNtex: O-Desmethylgalantamine diffusion extracellular to periplasm | O-Desmethylgalantamine [extracellular space] ⇌ O-Desmethylgalantamine [periplasm] | several | - | - | -
OH_ETR_GLCtex: Etravarine Monohydroxylated Glucuronide (M7) diffusion extracellular to periplasm | Etravarine Monohydroxylated Glucuronide (M7) [extracellular space] ⇌ Etravarine Monohydroxylated Glucuronide (M7) [periplasm] | several | - | - | -
OH_ETR_GLCt2pp: Glucuronate transport in via proton symport Etravarine Monohydroxylated Glucuronide (M7), periplasmatic | proton [periplasm] + Etravarine Monohydroxylated Glucuronide (M7) [periplasm] → proton [cytosol] + Etravarine Monohydroxylated Glucuronide (M7) [cytosol] | several | - | - | -
OH_ETRtepp: beta-glucuronidase reaction product export Etravarine Monohydroxylated (M1  M2  M3), periplasmatic | Etravarine Monohydroxylated (M1, M2, M3) [cytosol] → Etravarine Monohydroxylated (M1, M2, M3) [periplasm] | several | - | - | -
OH_ETRtex: Etravarine Monohydroxylated (M1, M2, M3) diffusion extracellular to periplasm | Etravarine Monohydroxylated (M1, M2, M3) [extracellular space] ⇌ Etravarine Monohydroxylated (M1, M2, M3) [periplasm] | several | - | - | -
OH_PBL_GLCtex: Phenobarbital O-Glucuronide diffusion extracellular to periplasm | Phenobarbital O-Glucuronide [extracellular space] ⇌ Phenobarbital O-Glucuronide [periplasm] | several | - | - | -
OH_PBL_GLCt2pp: Glucuronate transport in via proton symport Phenobarbital O-Glucuronide, periplasmatic | proton [periplasm] + Phenobarbital O-Glucuronide [periplasm] → proton [cytosol] + Phenobarbital O-Glucuronide [cytosol] | several | - | - | -
OH_PBLtepp: beta-glucuronidase reaction product export P-Hydroxyphenobarbital, periplasmatic | P-Hydroxyphenobarbital [cytosol] → P-Hydroxyphenobarbital [periplasm] | several | - | - | -
OH_PBLtex: P-Hydroxyphenobarbital diffusion extracellular to periplasm | P-Hydroxyphenobarbital [extracellular space] ⇌ P-Hydroxyphenobarbital [periplasm] | several | - | - | -
OXAtepp: Oxalate secretion by diffusion, periplasmatic | oxalate(2-) [cytosol] → oxalate(2-) [periplasm] | several | - | - | -
OXAtex: oxalate(2-) diffusion extracellular to periplasm | oxalate(2-) [extracellular space] ⇌ oxalate(2-) [periplasm] | several | - | - | -
PACtex: phenylacetate diffusion extracellular to periplasm | phenylacetate [extracellular space] ⇌ phenylacetate [periplasm] | several | - | - | -
PACt2rpp: phenylacetate transport in via proton symporter, periplasmatic | proton [periplasm] + phenylacetate [periplasm] ⇌ proton [cytosol] + phenylacetate [cytosol] | several | - | - | -
PBtex: Lead diffusion extracellular to periplasm | Lead [extracellular space] ⇌ Lead [periplasm] | several | - | - | -
PBtpp: Lead (Pb+2) ABC transporter, periplasmatic | ATP [cytosol] + Water [cytosol] + Lead [cytosol] → ADP [cytosol] + proton [cytosol] + Lead [periplasm] + hydrogenphosphate [cytosol] | several | - | - | -
PCRESOLtex: p-Cresol diffusion extracellular to periplasm | p-Cresol [extracellular space] ⇌ p-Cresol [periplasm] | several | - | - | -
PCRESOLt2rpp: p-cresol transport via proton symport, periplasmatic | proton [periplasm] + p-Cresol [periplasm] ⇌ proton [cytosol] + p-Cresol [cytosol] | several | - | - | -
PHEMEtex: Protoheme diffusion extracellular to periplasm | Protoheme [extracellular space] ⇌ Protoheme [periplasm] | several | - | - | -
HEMEtipp: Heme transport via ABC system, periplasmatic | ATP [cytosol] + Water [cytosol] + Protoheme [periplasm] → ADP [cytosol] + proton [cytosol] + Protoheme [cytosol] + hydrogenphosphate [cytosol] | several | - | - | -
PHE_Ltex: L-phenylalanine diffusion extracellular to periplasm | L-phenylalanine [extracellular space] ⇌ L-phenylalanine [periplasm] | several | - | - | -
PHEt2pp: L-phenylalanine transport via proton symport, periplasmatic | proton [periplasm] + L-phenylalanine [periplasm] → proton [cytosol] + L-phenylalanine [cytosol] | several | - | - | -
PHEtecpp: Transport of L-Phenylalanine  via Diffusion, periplasmatic | L-phenylalanine [periplasm] ⇌ L-phenylalanine [cytosol] | several | - | - | -
PHPPA_GLCtex: 3-(3-Hydroxyphenyl)Propionate Glucuronide diffusion extracellular to periplasm | 3-(3-Hydroxyphenyl)Propionate Glucuronide [extracellular space] ⇌ 3-(3-Hydroxyphenyl)Propionate Glucuronide [periplasm] | several | - | - | -
PHPPA_GLCt2pp: Glucuronate transport in via proton symport 3-(3-Hydroxyphenyl)Propionate Glucuronide, periplasmatic | proton [periplasm] + 3-(3-Hydroxyphenyl)Propionate Glucuronide [periplasm] → proton [cytosol] + 3-(3-Hydroxyphenyl)Propionate Glucuronide [cytosol] | several | - | - | -
PHPPAtepp: beta-glucuronidase reaction product export 3-(3-hydroxyphenyl)propionate, periplasmatic | p-hydroxyphenylpropionic acid [cytosol] → p-hydroxyphenylpropionic acid [periplasm] | several | - | - | -
PHPPAtex: p-hydroxyphenylpropionic acid diffusion extracellular to periplasm | p-hydroxyphenylpropionic acid [extracellular space] ⇌ p-hydroxyphenylpropionic acid [periplasm] | several | - | - | -
PHTN_GLCtex: Phenacetin Glucuronide diffusion extracellular to periplasm | Phenacetin Glucuronide [extracellular space] ⇌ Phenacetin Glucuronide [periplasm] | several | - | - | -
PHTN_GLCt2pp: Glucuronate transport in via proton symport Phenacetin Glucuronide, periplasmatic | proton [periplasm] + Phenacetin Glucuronide [periplasm] → proton [cytosol] + Phenacetin Glucuronide [cytosol] | several | - | - | -
PIMEtex: Pimelate diffusion extracellular to periplasm | Pimelate [extracellular space] ⇌ Pimelate [periplasm] | several | - | - | -
PIMEtrpp: pimelate transport via diffusion, reversible, periplasmatic | Pimelate [periplasm] ⇌ Pimelate [cytosol] | several | - | - | -
PIabcpp: phosphate transport via ABC system, periplasmatic | ATP [cytosol] + Water [cytosol] + hydrogenphosphate [periplasm] → ADP [cytosol] + proton [cytosol] + 2 hydrogenphosphate [cytosol] | several | - | - | -
PIt6bipp: PIt6b irreversible, periplasmatic | proton [periplasm] + hydrogenphosphate [periplasm] → proton [cytosol] + hydrogenphosphate [cytosol] | several | - | - | -
PIt7irpp: PIt7ir, periplasmatic | 3 Sodium [periplasm] + hydrogenphosphate [periplasm] → 3 Sodium [cytosol] + hydrogenphosphate [cytosol] | several | - | - | -
PItex: hydrogenphosphate diffusion extracellular to periplasm | hydrogenphosphate [extracellular space] ⇌ hydrogenphosphate [periplasm] | several | - | - | -
PNTO_Rtex: (R)-Pantothenate diffusion extracellular to periplasm | (R)-Pantothenate [extracellular space] ⇌ (R)-Pantothenate [periplasm] | several | - | - | -
PNTOt4pp: Pantothenate sodium symporter, periplasmatic | Sodium [periplasm] + (R)-Pantothenate [periplasm] → Sodium [cytosol] + (R)-Pantothenate [cytosol] | several | - | - | -
PPAt2rpp: Propionate transport via proton symport reversible, periplasmatic | proton [cytosol] + Propionate [cytosol] ⇌ proton [periplasm] + Propionate [periplasm] | several | - | - | -
PPAtex: propionate diffusion extracellular to periplasm | Propionate [extracellular space] ⇌ Propionate [periplasm] | several | - | - | -
PPItepp: Diphosphate exporter, periplasmatic | Diphosphate [cytosol] → Diphosphate [periplasm] | several | - | - | -
PPItex: Diphosphate diffusion extracellular to periplasm | Diphosphate [extracellular space] ⇌ Diphosphate [periplasm] | several | - | - | -
PPPNtex: Phenylpropanoate diffusion extracellular to periplasm | Phenylpropanoate [extracellular space] ⇌ Phenylpropanoate [periplasm] | several | - | - | -
PPPNt2rpp: 3-phenylpropionate transport via proton symport, reversible, periplasmatic | proton [periplasm] + Phenylpropanoate [periplasm] ⇌ proton [cytosol] + Phenylpropanoate [cytosol] | several | - | - | -
PROB_GLCtex: Probenecid Acyl Beta-D-Glucuronide diffusion extracellular to periplasm | Probenecid Acyl Beta-D-Glucuronide [extracellular space] ⇌ Probenecid Acyl Beta-D-Glucuronide [periplasm] | several | - | - | -
PROB_GLCt2pp: Glucuronate transport in via proton symport Probenecid Acyl Beta-D-Glucuronide, periplasmatic | proton [periplasm] + Probenecid Acyl Beta-D-Glucuronide [periplasm] → proton [cytosol] + Probenecid Acyl Beta-D-Glucuronide [cytosol] | several | - | - | -
PROBtepp: beta-glucuronidase reaction product export Probenecid, periplasmatic | Probenecid [cytosol] → Probenecid [periplasm] | several | - | - | -
PROBtex: Probenecid diffusion extracellular to periplasm | Probenecid [extracellular space] ⇌ Probenecid [periplasm] | several | - | - | -
PRONT_GLCtex: Prontosil Glucuronide diffusion extracellular to periplasm | Prontosil Glucuronide [extracellular space] ⇌ Prontosil Glucuronide [periplasm] | several | - | - | -
PRONT_GLCt2pp: Glucuronate transport in via proton symport Prontosil Glucuronide, periplasmatic | proton [periplasm] + Prontosil Glucuronide [periplasm] → proton [cytosol] + Prontosil Glucuronide [cytosol] | several | - | - | -
PRONTtepp: beta-glucuronidase reaction product export Prontosil, periplasmatic | Prontosil [cytosol] → Prontosil [periplasm] | several | - | - | -
PRONTtex: Prontosil diffusion extracellular to periplasm | Prontosil [extracellular space] ⇌ Prontosil [periplasm] | several | - | - | -
PROPL_GLCtex: Propranolol Glucuronide diffusion extracellular to periplasm | Propranolol Glucuronide [extracellular space] ⇌ Propranolol Glucuronide [periplasm] | several | - | - | -
PROPL_GLCt2pp: Glucuronate transport in via proton symport Propranolol Glucuronide, periplasmatic | proton [periplasm] + Propranolol Glucuronide [periplasm] → proton [cytosol] + Propranolol Glucuronide [cytosol] | several | - | - | -
PROPLtepp: beta-glucuronidase reaction product export Propranolol, periplasmatic | Propranolol [cytosol] → Propranolol [periplasm] | several | - | - | -
PROPLtex: Propranolol diffusion extracellular to periplasm | Propranolol [extracellular space] ⇌ Propranolol [periplasm] | several | - | - | -
PRO_Ltex: L-proline diffusion extracellular to periplasm | L-proline [extracellular space] ⇌ L-proline [periplasm] | several | - | - | -
PROPAT4tepp: Transport of Proline via Pat4, periplasmatic | L-proline [periplasm] ⇌ L-proline [cytosol] | several | - | - | -
PROabcpp: L-proline transport via ABC system, periplasmatic | ATP [cytosol] + Water [cytosol] + L-proline [periplasm] → ADP [cytosol] + proton [cytosol] + hydrogenphosphate [cytosol] + L-proline [cytosol] | several | - | - | -
PROt2pp: L proline transport in via proton symport, periplasmatic | proton [periplasm] + L-proline [periplasm] → proton [cytosol] + L-proline [cytosol] | several | - | - | -
PROt4pp: Na+/Proline-L Symporter, periplasmatic | Sodium [periplasm] + L-proline [periplasm] → Sodium [cytosol] + L-proline [cytosol] | several | - | - | -
PRX_MII_GLCtex: Paroxetine Mii Glucuronide diffusion extracellular to periplasm | Paroxetine Mii Glucuronide [extracellular space] ⇌ Paroxetine Mii Glucuronide [periplasm] | several | - | - | -
PRX_MII_GLCt2pp: Glucuronate transport in via proton symport Paroxetine Mii Glucuronide, periplasmatic | proton [periplasm] + Paroxetine Mii Glucuronide [periplasm] → proton [cytosol] + Paroxetine Mii Glucuronide [cytosol] | several | - | - | -
PRX_MIItepp: beta-glucuronidase reaction product export Paroxetine Mii, periplasmatic | Paroxetine Mii [cytosol] → Paroxetine Mii [periplasm] | several | - | - | -
PRX_MIItex: Paroxetine Mii diffusion extracellular to periplasm | Paroxetine Mii [extracellular space] ⇌ Paroxetine Mii [periplasm] | several | - | - | -
PRX_MI_GLCtex: Paroxetine Mi Glucuronide diffusion extracellular to periplasm | Paroxetine Mi Glucuronide [extracellular space] ⇌ Paroxetine Mi Glucuronide [periplasm] | several | - | - | -
PRX_MI_GLCt2pp: Glucuronate transport in via proton symport Paroxetine Mi Glucuronide, periplasmatic | proton [periplasm] + Paroxetine Mi Glucuronide [periplasm] → proton [cytosol] + Paroxetine Mi Glucuronide [cytosol] | several | - | - | -
PRX_MItepp: beta-glucuronidase reaction product export Paroxetine Mi, periplasmatic | Paroxetine Mi [cytosol] → Paroxetine Mi [periplasm] | several | - | - | -
PRX_MItex: Paroxetine Mi diffusion extracellular to periplasm | Paroxetine Mi [extracellular space] ⇌ Paroxetine Mi [periplasm] | several | - | - | -
PTVSTGLUCtex: pitavastatin-glucuronide diffusion extracellular to periplasm | pitavastatin-glucuronide [extracellular space] ⇌ pitavastatin-glucuronide [periplasm] | several | - | - | -
PTVSTGLUCt2pp: Glucuronate transport in via proton symport pitavastatin-glucuronide, periplasmatic | proton [periplasm] + pitavastatin-glucuronide [periplasm] → proton [cytosol] + pitavastatin-glucuronide [cytosol] | several | - | - | -
PTVSTtepp: beta-glucuronidase reaction product export pitavastatin, periplasmatic | pitavastatin [cytosol] → pitavastatin [periplasm] | several | - | - | -
PTVSTtex: pitavastatin diffusion extracellular to periplasm | pitavastatin [extracellular space] ⇌ pitavastatin [periplasm] | several | - | - | -
PVSGLUCtex: pravastatin glucuronide diffusion extracellular to periplasm | pravastatin glucuronide [extracellular space] ⇌ pravastatin glucuronide [periplasm] | several | - | - | -
PVSGLUCt2pp: Glucuronate transport in via proton symport pravastatin glucuronide, periplasmatic | proton [periplasm] + pravastatin glucuronide [periplasm] → proton [cytosol] + pravastatin glucuronide [cytosol] | several | - | - | -
PVStepp: beta-glucuronidase reaction product export pravastatin, periplasmatic | pravastatin [cytosol] → pravastatin [periplasm] | several | - | - | -
PVStex: pravastatin diffusion extracellular to periplasm | pravastatin [extracellular space] ⇌ pravastatin [periplasm] | several | - | - | -
PYDAMtex: Pyridoxamine diffusion extracellular to periplasm | Pyridoxamine [extracellular space] ⇌ Pyridoxamine [periplasm] | several | - | - | -
PYDAMabcpp: Pyridoxamine transport via ECF transporter, periplasmatic | ATP [cytosol] + Water [cytosol] + Pyridoxamine [periplasm] → ADP [cytosol] + proton [cytosol] + hydrogenphosphate [cytosol] + Pyridoxamine [cytosol] | several | - | - | -
PYDXNtex: Pyridoxine diffusion extracellular to periplasm | Pyridoxine [extracellular space] ⇌ Pyridoxine [periplasm] | several | - | - | -
PYDXNabcpp: Pyridoxine transport via ECF transporter, periplasmatic | ATP [cytosol] + Water [cytosol] + Pyridoxine [periplasm] → ADP [cytosol] + proton [cytosol] + hydrogenphosphate [cytosol] + Pyridoxine [cytosol] | several | - | - | -
PYDXtex: Pyridoxal diffusion extracellular to periplasm | Pyridoxal [extracellular space] ⇌ Pyridoxal [periplasm] | several | - | - | -
PYDXabcpp: Pyridoxal transport via ECF transporter, periplasmatic | ATP [cytosol] + Water [cytosol] + Pyridoxal [periplasm] → ADP [cytosol] + proton [cytosol] + hydrogenphosphate [cytosol] + Pyridoxal [cytosol] | several | - | - | -
R406_GLCtex: Lactam N-Glucuronide Of R406 diffusion extracellular to periplasm | Lactam N-Glucuronide Of R406 [extracellular space] ⇌ Lactam N-Glucuronide Of R406 [periplasm] | several | - | - | -
R406_GLCt2pp: Glucuronate transport in via proton symport Lactam N-Glucuronide Of R406, periplasmatic | proton [periplasm] + Lactam N-Glucuronide Of R406 [periplasm] → proton [cytosol] + Lactam N-Glucuronide Of R406 [cytosol] | several | - | - | -
R406tepp: beta-glucuronidase reaction product export R406, periplasmatic | R406 [cytosol] → R406 [periplasm] | several | - | - | -
R406tex: R406 diffusion extracellular to periplasm | R406 [extracellular space] ⇌ R406 [periplasm] | several | - | - | -
R529_GLCtex: Glucuronide R529 diffusion extracellular to periplasm | Glucuronide R529 [extracellular space] ⇌ Glucuronide R529 [periplasm] | several | - | - | -
R529_GLCt2pp: Glucuronate transport in via proton symport Glucuronide R529, periplasmatic | proton [periplasm] + Glucuronide R529 [periplasm] → proton [cytosol] + Glucuronide R529 [cytosol] | several | - | - | -
R529tepp: beta-glucuronidase reaction product export R529, periplasmatic | R529 [cytosol] → R529 [periplasm] | several | - | - | -
R529tex: R529 diffusion extracellular to periplasm | R529 [extracellular space] ⇌ R529 [periplasm] | several | - | - | -
R788tex: R788 (Fostamatinib) diffusion extracellular to periplasm | R788 (Fostamatinib) [extracellular space] ⇌ R788 (Fostamatinib) [periplasm] | several | - | - | -
REGFNB_GLCtex: regorafenib-N-?î?Ö-glucuronide diffusion extracellular to periplasm | regorafenib-N-ß-glucuronide [extracellular space] ⇌ regorafenib-N-ß-glucuronide [periplasm] | several | - | - | -
REGFNB_GLCt2pp: Glucuronate transport in via proton symport regorafenib-glucuronide, periplasmatic | proton [periplasm] + regorafenib-N-ß-glucuronide [periplasm] → proton [cytosol] + regorafenib-N-ß-glucuronide [cytosol] | several | - | - | -
REGFNBtepp: beta-glucuronidase reaction product export regorafenib, periplasmatic | Regorafenib [cytosol] → Regorafenib [periplasm] | several | - | - | -
REGFNBtex: Regorafenib diffusion extracellular to periplasm | Regorafenib [extracellular space] ⇌ Regorafenib [periplasm] | several | - | - | -
REP_GLCtex: Repaglinide Acyl-Beta-D-Glucuronide diffusion extracellular to periplasm | Repaglinide Acyl-Beta-D-Glucuronide [extracellular space] ⇌ Repaglinide Acyl-Beta-D-Glucuronide [periplasm] | several | - | - | -
REP_GLCt2pp: Glucuronate transport in via proton symport Repaglinide Acyl-Beta-D-Glucuronide, periplasmatic | proton [periplasm] + Repaglinide Acyl-Beta-D-Glucuronide [periplasm] → proton [cytosol] + Repaglinide Acyl-Beta-D-Glucuronide [cytosol] | several | - | - | -
REPtepp: beta-glucuronidase reaction product export Repaglinide, periplasmatic | Repaglinide [cytosol] → Repaglinide [periplasm] | several | - | - | -
REPtex: Repaglinide diffusion extracellular to periplasm | Repaglinide [extracellular space] ⇌ Repaglinide [periplasm] | several | - | - | -
RIBFLVtex: Riboflavin diffusion extracellular to periplasm | Riboflavin [extracellular space] ⇌ Riboflavin [periplasm] | several | - | - | -
RIBFLVt2rpp: riboflavin transport in via proton symport reversible, periplasmatic | proton [periplasm] + Riboflavin [periplasm] ⇌ proton [cytosol] + Riboflavin [cytosol] | several | - | - | -
RIB_Dtex: D-ribose diffusion extracellular to periplasm | D-ribose [extracellular space] ⇌ D-ribose [periplasm] | several | - | - | -
RIBabcpp: D-ribose transport via ABC system, periplasmatic | ATP [cytosol] + Water [cytosol] + D-ribose [periplasm] → ADP [cytosol] + proton [cytosol] + hydrogenphosphate [cytosol] + D-ribose [cytosol] | several | 3.6.3.17 | - | -
RIBABCtepp: D-ribose transport out via ABC system, periplasmatic | ATP [cytosol] + Water [cytosol] + D-ribose [cytosol] → ADP [cytosol] + proton [cytosol] + hydrogenphosphate [cytosol] + D-ribose [periplasm] | several | - | - | -
RMNtex: L-Rhamnose diffusion extracellular to periplasm | L-Rhamnose [extracellular space] ⇌ L-Rhamnose [periplasm] | several | - | - | -
RMNt2pp: L-rhamnose transport via proton symport, periplasmatic | proton [periplasm] + L-Rhamnose [periplasm] ⇌ proton [cytosol] + L-Rhamnose [cytosol] | several | - | - | -
RPN_104557_CB_GLCtex: SKF 104557 Carbamyl Glucuronide diffusion extracellular to periplasm | SKF 104557 Carbamyl Glucuronide [extracellular space] ⇌ SKF 104557 Carbamyl Glucuronide [periplasm] | several | - | - | -
RPN_104557_CB_GLCt2pp: Glucuronate transport in via proton symport SKF 104557 Carbamyl Glucuronide, periplasmatic | proton [periplasm] + SKF 104557 Carbamyl Glucuronide [periplasm] → proton [cytosol] + SKF 104557 Carbamyl Glucuronide [cytosol] | several | - | - | -
RPN_104557tepp: beta-glucuronidase reaction product export SKF 104557  (N-Despropyl Ropinirole), periplasmatic | SKF 104557 (N-Despropyl Ropinirole) [cytosol] → SKF 104557 (N-Despropyl Ropinirole) [periplasm] | several | - | - | -
RPN_104557tex: SKF 104557  (N-Despropyl Ropinirole) diffusion extracellular to periplasm | SKF 104557 (N-Despropyl Ropinirole) [extracellular space] ⇌ SKF 104557 (N-Despropyl Ropinirole) [periplasm] | several | - | - | -
RPN_96990_GLCtex: SKF 96990 Glucuronide diffusion extracellular to periplasm | SKF 96990 Glucuronide [extracellular space] ⇌ SKF 96990 Glucuronide [periplasm] | several | - | - | -
RPN_96990_GLCt2pp: Glucuronate transport in via proton symport SKF 96990 Glucuronide, periplasmatic | proton [periplasm] + SKF 96990 Glucuronide [periplasm] → proton [cytosol] + SKF 96990 Glucuronide [cytosol] | several | - | - | -
RPN_96990tepp: beta-glucuronidase reaction product export SKF 96990, periplasmatic | SKF 96990 [cytosol] → SKF 96990 [periplasm] | several | - | - | -
RPN_96990tex: SKF 96990 diffusion extracellular to periplasm | SKF 96990 [extracellular space] ⇌ SKF 96990 [periplasm] | several | - | - | -
RPN_OH_GLCtex: SKF 89124 Glucuronide diffusion extracellular to periplasm | SKF 89124 Glucuronide [extracellular space] ⇌ SKF 89124 Glucuronide [periplasm] | several | - | - | -
RPN_OH_GLCt2pp: Glucuronate transport in via proton symport SKF 89124 Glucuronide, periplasmatic | proton [periplasm] + SKF 89124 Glucuronide [periplasm] → proton [cytosol] + SKF 89124 Glucuronide [cytosol] | several | - | - | -
RPN_OHtepp: beta-glucuronidase reaction product export Hydroxy Ropinirole, periplasmatic | Hydroxy Ropinirole [cytosol] → Hydroxy Ropinirole [periplasm] | several | - | - | -
RPN_OHtex: Hydroxy Ropinirole diffusion extracellular to periplasm | Hydroxy Ropinirole [extracellular space] ⇌ Hydroxy Ropinirole [periplasm] | several | - | - | -
RSVGLUCtex: rosuvastatin-glucuronide diffusion extracellular to periplasm | rosuvastatin-glucuronide [extracellular space] ⇌ rosuvastatin-glucuronide [periplasm] | several | - | - | -
RSVGLUCt2pp: Glucuronate transport in via proton symport rosuvastatin-glucuronide, periplasmatic | proton [periplasm] + rosuvastatin-glucuronide [periplasm] → proton [cytosol] + rosuvastatin-glucuronide [cytosol] | several | - | - | -
RSVtepp: beta-glucuronidase reaction product export rosuvastatin, periplasmatic | rosuvastatin [cytosol] → rosuvastatin [periplasm] | several | - | - | -
RSVtex: rosuvastatin diffusion extracellular to periplasm | rosuvastatin [extracellular space] ⇌ rosuvastatin [periplasm] | several | - | - | -
R_6OH_WARF_GLCtex: R-6-Hydroxywarfarin Glucuronate diffusion extracellular to periplasm | R-6-Hydroxywarfarin Glucuronate [extracellular space] ⇌ R-6-Hydroxywarfarin Glucuronate [periplasm] | several | - | - | -
R_6OH_WARF_GLCt2pp: Glucuronate transport in via proton symport R-6-Hydroxywarfarin Glucuronate, periplasmatic | R-6-Hydroxywarfarin Glucuronate [periplasm] + proton [periplasm] → R-6-Hydroxywarfarin Glucuronate [cytosol] + proton [cytosol] | several | - | - | -
R_6OH_WARFtepp: beta-glucuronidase reaction product export R-6-Hydroxywarfarin, periplasmatic | R-6-Hydroxywarfarin [cytosol] → R-6-Hydroxywarfarin [periplasm] | several | - | - | -
R_6OH_WARFtex: R-6-Hydroxywarfarin diffusion extracellular to periplasm | R-6-Hydroxywarfarin [extracellular space] ⇌ R-6-Hydroxywarfarin [periplasm] | several | - | - | -
R_7OH_WARF_GLCtex: R-7-Hydroxy Warfarin Glucuronate diffusion extracellular to periplasm | R-7-Hydroxy Warfarin Glucuronate [extracellular space] ⇌ R-7-Hydroxy Warfarin Glucuronate [periplasm] | several | - | - | -
R_7OH_WARF_GLCt2pp: Glucuronate transport in via proton symport R-7-Hydroxy Warfarin Glucuronate, periplasmatic | R-7-Hydroxy Warfarin Glucuronate [periplasm] + proton [periplasm] → R-7-Hydroxy Warfarin Glucuronate [cytosol] + proton [cytosol] | several | - | - | -
R_7OH_WARFtepp: beta-glucuronidase reaction product export R-7-Hydroxywarfarin, periplasmatic | R-7-Hydroxywarfarin [cytosol] → R-7-Hydroxywarfarin [periplasm] | several | - | - | -
R_7OH_WARFtex: R-7-Hydroxywarfarin diffusion extracellular to periplasm | R-7-Hydroxywarfarin [extracellular space] ⇌ R-7-Hydroxywarfarin [periplasm] | several | - | - | -
R_8OH_WARF_GLCtex: R-8-Hydroxywarfarin Glucuronate diffusion extracellular to periplasm | R-8-Hydroxywarfarin Glucuronate [extracellular space] ⇌ R-8-Hydroxywarfarin Glucuronate [periplasm] | several | - | - | -
R_8OH_WARF_GLCt2pp: Glucuronate transport in via proton symport R-8-Hydroxywarfarin Glucuronate, periplasmatic | R-8-Hydroxywarfarin Glucuronate [periplasm] + proton [periplasm] → R-8-Hydroxywarfarin Glucuronate [cytosol] + proton [cytosol] | several | - | - | -
R_8OH_WARFtepp: beta-glucuronidase reaction product export R-8-Hydroxywarfarin, periplasmatic | R-8-Hydroxywarfarin [cytosol] → R-8-Hydroxywarfarin [periplasm] | several | - | - | -
R_8OH_WARFtex: R-8-Hydroxywarfarin diffusion extracellular to periplasm | R-8-Hydroxywarfarin [extracellular space] ⇌ R-8-Hydroxywarfarin [periplasm] | several | - | - | -
SALCNtex: Salicin diffusion extracellular to periplasm | Salicin [extracellular space] ⇌ Salicin [periplasm] | several | - | - | -
SALCptspp: salicin transport via PEP:Pyr PTS, periplasmatic | Phosphoenolpyruvate [cytosol] + Salicin [periplasm] → Pyruvate [cytosol] + Salicin 6-phosphate [cytosol] | several | - | - | -
SBT_Dtex: D-glucitol diffusion extracellular to periplasm | D-glucitol [extracellular space] ⇌ D-glucitol [periplasm] | several | - | - | -
SBTptspp: D sorbitol transport via PEPPyr PTS, periplasmatic | Phosphoenolpyruvate [cytosol] + D-glucitol [periplasm] → Pyruvate [cytosol] + D-Sorbitol 6-phosphate [cytosol] | several | - | - | -
SB_611855tepp: beta-glucuronidase reaction product export Sb-611855 (Intermediate Of M3), periplasmatic | Sb-611855 (Intermediate Of M3) [cytosol] → Sb-611855 (Intermediate Of M3) [periplasm] | several | - | - | -
SB_611855tex: Sb-611855 (Intermediate Of M3) diffusion extracellular to periplasm | Sb-611855 (Intermediate Of M3) [extracellular space] ⇌ Sb-611855 (Intermediate Of M3) [periplasm] | several | - | - | -
SB_Ytepp: beta-glucuronidase reaction product export Sb_Y (Intermediate Of M4), periplasmatic | Sb_Y (Intermediate Of M4) [cytosol] → Sb_Y (Intermediate Of M4) [periplasm] | several | - | - | -
SB_Ytex: Sb_Y (Intermediate Of M4) diffusion extracellular to periplasm | Sb_Y (Intermediate Of M4) [extracellular space] ⇌ Sb_Y (Intermediate Of M4) [periplasm] | several | - | - | -
SCH_488128tex: SCH 488128 diffusion extracellular to periplasm | SCH 488128 [extracellular space] ⇌ SCH 488128 [periplasm] | several | - | - | -
SCH_488128t2pp: Glucuronate transport in via proton symport SCH 488128, periplasmatic | proton [periplasm] + SCH 488128 [periplasm] → proton [cytosol] + SCH 488128 [cytosol] | several | - | - | -
SCH_57871_GLCtex: SCH 57871 Glucuronide diffusion extracellular to periplasm | SCH 57871 Glucuronide [extracellular space] ⇌ SCH 57871 Glucuronide [periplasm] | several | - | - | -
SCH_57871_GLCt2pp: Glucuronate transport in via proton symport SCH 57871 Glucuronide, periplasmatic | proton [periplasm] + SCH 57871 Glucuronide [periplasm] → proton [cytosol] + SCH 57871 Glucuronide [cytosol] | several | - | - | -